Histidine metabolism in an organism or community that the file does not name
Subsystem of Acidobacteriota (hariszaf/metabolic_toy_model), a genome-scale metabolic model of an organism or community that the file does not name. It holds 13 reactions and 14 genes.
The model file names no subsystems; reactions are grouped by the subsystem or pathway that their identifiers have in BiGG, VMH, KEGG or MetaCyc, so a group may be only a fragment of its pathway.

reaction | equation | compartment | EC | gene rule | PMID
5-Amino-2-oxopentanoate:2-oxoglutarate aminotransferase | 2-Oxoglutarate + L-histidinol-phosphate ⇌ L-Glutamate + imidazole acetol-phosphate | cytosol | 2.6.1.9 | ENSB:qni9cF6dQv2T_HE | -
5-Formiminotetrahydrofolate:L-glutamate N-formiminotransferase | L-Glutamate + 5-Formiminotetrahydrofolate ⇌ Tetrahydrofolate + N-Formimino-L-glutamate | cytosol | 2.1.2.5 | ENSB:_g6uoBdEWGrqvNL or ENSB:_g6uoBdEWGrqvNL | -
1-(5-phospho-D-ribosyl)-ATP:diphosphate phospho-alpha-D-ribosyl-transferase | ATP + PRPP → PPi + H+ + Phosphoribosyl-ATP | cytosol | 2.4.2.17 | ENSB:GO4nwETXgZjNybF | -
L-Histidinol:NAD+ oxidoreductase | NAD + L-Histidinol ⇌ NADH + H+ + L-Histidinal | cytosol | 1.1.1.23 | ENSB:w3uEknqKI2HB6JK | -
L-Histidinal:NAD+ oxidoreductase | H2O + NAD + L-Histidinal → NADH + 2 H+ + L-Histidine | cytosol | 1.1.1.23 | ENSB:w3uEknqKI2HB6JK | -
L-histidine ammonia-lyase (urocanate-forming) | L-Histidine → NH3 + Urocanate | cytosol | 4.3.1.3 | ENSB:2209QO1M0v1Sb3J | -
4,5-Dihydro-4-oxo-5-imidazolepropanoate hydro-lyase | H+ + 4-Imidazolone-5-propanoate ⇌ H2O + Urocanate | cytosol | 4.2.1.49 | ENSB:7kibxCutUf4WKYV | -
1-(5-phospho-D-ribosyl)-AMP 1,6-hydrolase | H2O + Phosphoribosyl-AMP ⇌ phosphoribosylformiminoaicar-phosphate | cytosol | 3.5.4.19 | ENSB:60ES3PnMnAWmfwF | -
N-(5'-Phospho-D-ribosylformimino)-5-amino-1- (5''-phospho-D-ribosyl)-4-imidazolecarboxamide ketol-isomerase | H+ + phosphoribosylformiminoaicar-phosphate ⇌ phosphoribulosylformimino-AICAR-phosphate | cytosol | 5.3.1.16 | ENSB:mAcRtN2YQN22ceI | -
Imidazole-glycerol-3-phosphate synthase | L-Glutamine + phosphoribulosylformimino-AICAR-phosphate → L-Glutamate + 2 H+ + D-erythro-imidazol-glycerol-phosphate + AICAR | cytosol | 2.4.2.-, 4.1.3.-, 4.3.2.10 | ENSB:_JCylRFJdd1Yufv or ENSB:X_IPhT8qOElGbGw | -
D-erythro-1-(Imidazol-4-yl)glycerol 3-phosphate hydro-lyase | D-erythro-imidazol-glycerol-phosphate → H2O + imidazole acetol-phosphate | cytosol | 4.2.1.19 | ENSB:E2UcwfAHWy1GhE0 | -
4-imidazolone-5-propanoate amidohydrolase | H2O + H+ + 4-Imidazolone-5-propanoate → N-Formimino-L-glutamate | cytosol | 3.5.2.7 | ENSB:tzZ9g2ZpC6u1Qu7 | -
Imidazole acetaldehyde:NAD+ oxidoreductase | H2O + NAD + Imidazole acetaldehyde → NADH + 2 H+ + 4-Imidazoleacetate | cytosol | 1.2.1.3 | ENSB:RaJRpKIROleZXo- or ENSB:_2-4HmMfEVlfeAt | -

Genes: ENSB:qni9cF6dQv2T_HE, ENSB:2209QO1M0v1Sb3J, ENSB:GO4nwETXgZjNybF, ENSB:w3uEknqKI2HB6JK, ENSB:60ES3PnMnAWmfwF, ENSB:mAcRtN2YQN22ceI, ENSB:tzZ9g2ZpC6u1Qu7, ENSB:_JCylRFJdd1Yufv, ENSB:X_IPhT8qOElGbGw, ENSB:RaJRpKIROleZXo-, ENSB:_2-4HmMfEVlfeAt, ENSB:7kibxCutUf4WKYV, ENSB:E2UcwfAHWy1GhE0, ENSB:_g6uoBdEWGrqvNL